AGORA2 Escherichia coli KTE2: Transport, periplasmatic (part 5 of 6)
Organism: Escherichia coli KTE2
1153 reactions.

- D-Mannitol [extracellular space] ⇌ D-Mannitol [periplasm]. D-Mannitol diffusion extracellular to periplasm, no gene assigned.
- D-Mannitol [periplasm] + Phosphoenolpyruvate [cytosol] → D-Mannitol 1-phosphate [cytosol] + Pyruvate [cytosol]. mannitol transport via PEP:Pyr PTS, periplasmatic, no gene assigned.
- 3-(n-Morpholino)Propanesulfonic Acid [extracellular space] ⇌ 3-(n-Morpholino)Propanesulfonic Acid [periplasm]. 3-(n-Morpholino)Propanesulfonic Acid diffusion extracellular to periplasm, no gene assigned.
- ATP [cytosol] + H2O [cytosol] + 3-(n-Morpholino)Propanesulfonic Acid [periplasm] → ADP [cytosol] + H+ [cytosol] + 3-(n-Morpholino)Propanesulfonic Acid [cytosol] + phosphate [cytosol]. MOPS transport via ABC system, periplasmatic, no gene assigned.
- Menaquinone 7 [cytosol] → Menaquinone 7 [periplasm]. Menaquinone 7 secretion, periplasmatic, no gene assigned.
- Menaquinone 7 [extracellular space] ⇌ Menaquinone 7 [periplasm]. Menaquinone 7 diffusion extracellular to periplasm, no gene assigned.
- Morphine 3-Glucuronide [extracellular space] ⇌ Morphine 3-Glucuronide [periplasm]. Morphine 3-Glucuronide diffusion extracellular to periplasm, no gene assigned.
- H+ [periplasm] + Morphine 3-Glucuronide [periplasm] → H+ [cytosol] + Morphine 3-Glucuronide [cytosol]. Glucuronate transport in via proton symport Morphine 3-Glucuronide, periplasmatic, no gene assigned.
- Morphine 6-Glucuronide [extracellular space] ⇌ Morphine 6-Glucuronide [periplasm]. Morphine 6-Glucuronide diffusion extracellular to periplasm, no gene assigned.
- H+ [periplasm] + Morphine 6-Glucuronide [periplasm] → H+ [cytosol] + Morphine 6-Glucuronide [cytosol]. Glucuronate transport in via proton symport Morphine 6-Glucuronide, periplasmatic, no gene assigned.
- Morphine [cytosol] → Morphine [periplasm]. beta-glucuronidase reaction product export Morphine, periplasmatic, no gene assigned.
- Morphine [extracellular space] ⇌ Morphine [periplasm]. Morphine diffusion extracellular to periplasm, no gene assigned.
- methanesulfonate [extracellular space] ⇌ methanesulfonate [periplasm]. methanesulfonate diffusion extracellular to periplasm, no gene assigned.
- ATP [cytosol] + H2O [cytosol] + methanesulfonate [periplasm] → ADP [cytosol] + H+ [cytosol] + methanesulfonate [cytosol] + phosphate [cytosol]. methanesulfonate transport via ABC system (periplasm), periplasmatic, no gene assigned.
- 5-Methyltetrahydrofolate [cytosol] → 5-Methyltetrahydrofolate [periplasm]. Transport of Thf, Extracellular , periplasmatic, no gene assigned.
- Metronidazole Beta-D-Glucuronide [extracellular space] ⇌ Metronidazole Beta-D-Glucuronide [periplasm]. Metronidazole Beta-D-Glucuronide diffusion extracellular to periplasm, no gene assigned.
- H+ [periplasm] + Metronidazole Beta-D-Glucuronide [periplasm] → H+ [cytosol] + Metronidazole Beta-D-Glucuronide [cytosol]. Glucuronate transport in via proton symport Metronidazole Beta-D-Glucuronide, periplasmatic, no gene assigned.
- Metronidazole [cytosol] → Metronidazole [periplasm]. beta-glucuronidase reaction product export Metronidazole, periplasmatic, no gene assigned.
- Metronidazole [extracellular space] ⇌ Metronidazole [periplasm]. Metronidazole diffusion extracellular to periplasm, no gene assigned.
- Sodium [extracellular space] ⇌ Sodium [periplasm]. Sodium diffusion extracellular to periplasm, no gene assigned.
- H+ [cytosol] + Nicotinate [cytosol] ⇌ H+ [periplasm] + Nicotinate [periplasm]. Nicotinic acid transport by proton symport reversible, periplasmatic, no gene assigned.
- Nicotinate [extracellular space] ⇌ Nicotinate [periplasm]. Nicotinate diffusion extracellular to periplasm, no gene assigned.
- H+ [periplasm] + Sodium [cytosol] ⇌ H+ [cytosol] + Sodium [periplasm]. Sodium Proton Antiporter (H:Na Is 1:1), periplasmatic, no gene assigned.
- H+ [cytosol] + Nicotinamide [cytosol] ⇌ H+ [periplasm] + Nicotinamide [periplasm]. Nicotinamide transport by proton symport reversible, periplasmatic, no gene assigned.
- Nicotinamide [extracellular space] ⇌ Nicotinamide [periplasm]. Nicotinamide diffusion extracellular to periplasm, no gene assigned.
- Nitrosochloramphenicol [extracellular space] ⇌ Nitrosochloramphenicol [periplasm]. Nitrosochloramphenicol diffusion extracellular to periplasm, no gene assigned.
- Ammonium [periplasm] ⇌ Ammonium [cytosol]. Transport of Ammonium ion, periplasmatic, no gene assigned.
- Ammonium [extracellular space] ⇌ Ammonium [periplasm]. Ammonium diffusion extracellular to periplasm, no gene assigned.
- NMN [extracellular space] ⇌ NMN [periplasm]. NMN diffusion extracellular to periplasm, no gene assigned.
- NMN [periplasm] → NMN [cytosol]. NMN permease, periplasmatic, no gene assigned.
- Nitrite [extracellular space] ⇌ Nitrite [periplasm]. Nitrite diffusion extracellular to periplasm, no gene assigned.
- H+ [periplasm] + Nitrite [periplasm] → H+ [cytosol] + Nitrite [cytosol]. nitrite transport in via proton symport, irreversible, periplasmatic, no gene assigned.
- Nitrite [cytosol] + Nitrate [periplasm] → Nitrite [periplasm] + Nitrate [cytosol]. nitrate transport in via nitrite antiport, periplasmatic, no gene assigned.
- Nitrate [extracellular space] ⇌ Nitrate [periplasm]. Nitrate diffusion extracellular to periplasm, no gene assigned.
- ATP [cytosol] + H2O [cytosol] + Nitrate [periplasm] → ADP [cytosol] + H+ [cytosol] + Nitrate [cytosol] + phosphate [cytosol]. nitrate transport via ABC system, periplasmatic (EC 3.6.3.26), no gene assigned.
- H+ [periplasm] + Nitrate [periplasm] → H+ [cytosol] + Nitrate [cytosol]. nitrate transport in via proton symport, periplasmatic, no gene assigned.
- Nisoldipine (M5) Glucuronide [extracellular space] ⇌ Nisoldipine (M5) Glucuronide [periplasm]. Nisoldipine (M5) Glucuronide diffusion extracellular to periplasm, no gene assigned.
- H+ [periplasm] + Nisoldipine (M5) Glucuronide [periplasm] → H+ [cytosol] + Nisoldipine (M5) Glucuronide [cytosol]. Glucuronate transport in via proton symport Nisoldipine (M5) Glucuronide, periplasmatic, no gene assigned.
- Nisoldipine (M5) [cytosol] → Nisoldipine (M5) [periplasm]. beta-glucuronidase reaction product export Nisoldipine (M5), periplasmatic, no gene assigned.
- Nisoldipine (M5) [extracellular space] ⇌ Nisoldipine (M5) [periplasm]. Nisoldipine (M5) diffusion extracellular to periplasm, no gene assigned.
- Norverapamil Glucuronide [extracellular space] ⇌ Norverapamil Glucuronide [periplasm]. Norverapamil Glucuronide diffusion extracellular to periplasm, no gene assigned.
- H+ [periplasm] + Norverapamil Glucuronide [periplasm] → H+ [cytosol] + Norverapamil Glucuronide [cytosol]. Glucuronate transport in via proton symport Norverapamil Glucuronide, periplasmatic, no gene assigned.
- Norverapamil [extracellular space] ⇌ Norverapamil [periplasm]. Norverapamil diffusion extracellular to periplasm, no gene assigned.
- Nitrazepam, Benzalin, Neozepam [extracellular space] ⇌ Nitrazepam, Benzalin, Neozepam [periplasm]. Nitrazepam, Benzalin, Neozepam diffusion extracellular to periplasm, no gene assigned.
- N-Hydroxylated Phenacetin Glucuronide [extracellular space] ⇌ N-Hydroxylated Phenacetin Glucuronide [periplasm]. N-Hydroxylated Phenacetin Glucuronide diffusion extracellular to periplasm, no gene assigned.
- N-Hydroxylated Phenacetin Glucuronide [periplasm] + H+ [periplasm] → N-Hydroxylated Phenacetin Glucuronide [cytosol] + H+ [cytosol]. Glucuronate transport in via proton symport N-Hydroxylated Phenacetin Glucuronide, periplasmatic, no gene assigned.
- N-Hydroxylated Phenacetin [cytosol] → N-Hydroxylated Phenacetin [periplasm]. beta-glucuronidase reaction product export N-Hydroxylated Phenacetin, periplasmatic, no gene assigned.
- N-Hydroxylated Phenacetin [extracellular space] ⇌ N-Hydroxylated Phenacetin [periplasm]. N-Hydroxylated Phenacetin diffusion extracellular to periplasm, no gene assigned.
- O2 [periplasm] → O2 [cytosol]. O2 transport in via diffusion, periplasmatic, no gene assigned.
- O2 [extracellular space] ⇌ O2 [periplasm]. O2 diffusion extracellular to periplasm, no gene assigned.
- octadecanoate (n-C18:0) [extracellular space] ⇌ octadecanoate (n-C18:0) [periplasm]. octadecanoate (n-C18:0) diffusion extracellular to periplasm, no gene assigned.
- H+ [periplasm] + octadecanoate (n-C18:0) [periplasm] → H+ [cytosol] + octadecanoate (n-C18:0) [cytosol]. Octadecanoate transport via proton symport, periplasmatic, no gene assigned.
- O-Desmethylepigalantamine Glucuronide [extracellular space] ⇌ O-Desmethylepigalantamine Glucuronide [periplasm]. O-Desmethylepigalantamine Glucuronide diffusion extracellular to periplasm, no gene assigned.
- H+ [periplasm] + O-Desmethylepigalantamine Glucuronide [periplasm] → H+ [cytosol] + O-Desmethylepigalantamine Glucuronide [cytosol]. Glucuronate transport in via proton symport O-Desmethylepigalantamine Glucuronide, periplasmatic, no gene assigned.
- O-Desmethylepigalantamine [cytosol] → O-Desmethylepigalantamine [periplasm]. beta-glucuronidase reaction product export O-Desmethylepigalantamine, periplasmatic, no gene assigned.
- O-Desmethylepigalantamine [extracellular space] ⇌ O-Desmethylepigalantamine [periplasm]. O-Desmethylepigalantamine diffusion extracellular to periplasm, no gene assigned.
- O-Desmethylgalantamine Glucuronide [extracellular space] ⇌ O-Desmethylgalantamine Glucuronide [periplasm]. O-Desmethylgalantamine Glucuronide diffusion extracellular to periplasm, no gene assigned.
- H+ [periplasm] + O-Desmethylgalantamine Glucuronide [periplasm] → H+ [cytosol] + O-Desmethylgalantamine Glucuronide [cytosol]. Glucuronate transport in via proton symport O-Desmethylgalantamine Glucuronide, periplasmatic, no gene assigned.
- O-Desmethylgalantamine [cytosol] → O-Desmethylgalantamine [periplasm]. beta-glucuronidase reaction product export O-Desmethylgalantamine, periplasmatic, no gene assigned.
- O-Desmethylgalantamine [extracellular space] ⇌ O-Desmethylgalantamine [periplasm]. O-Desmethylgalantamine diffusion extracellular to periplasm, no gene assigned.
- Etravarine Monohydroxylated Glucuronide (M7) [extracellular space] ⇌ Etravarine Monohydroxylated Glucuronide (M7) [periplasm]. Etravarine Monohydroxylated Glucuronide (M7) diffusion extracellular to periplasm, no gene assigned.
- H+ [periplasm] + Etravarine Monohydroxylated Glucuronide (M7) [periplasm] → H+ [cytosol] + Etravarine Monohydroxylated Glucuronide (M7) [cytosol]. Glucuronate transport in via proton symport Etravarine Monohydroxylated Glucuronide (M7), periplasmatic, no gene assigned.
- Etravarine Monohydroxylated (M1, M2, M3) [cytosol] → Etravarine Monohydroxylated (M1, M2, M3) [periplasm]. beta-glucuronidase reaction product export Etravarine Monohydroxylated (M1  M2  M3), periplasmatic, no gene assigned.
- Etravarine Monohydroxylated (M1, M2, M3) [extracellular space] ⇌ Etravarine Monohydroxylated (M1, M2, M3) [periplasm]. Etravarine Monohydroxylated (M1, M2, M3) diffusion extracellular to periplasm, no gene assigned.
- Phenobarbital O-Glucuronide [extracellular space] ⇌ Phenobarbital O-Glucuronide [periplasm]. Phenobarbital O-Glucuronide diffusion extracellular to periplasm, no gene assigned.
- H+ [periplasm] + Phenobarbital O-Glucuronide [periplasm] → H+ [cytosol] + Phenobarbital O-Glucuronide [cytosol]. Glucuronate transport in via proton symport Phenobarbital O-Glucuronide, periplasmatic, no gene assigned.
- P-Hydroxyphenobarbital [cytosol] → P-Hydroxyphenobarbital [periplasm]. beta-glucuronidase reaction product export P-Hydroxyphenobarbital, periplasmatic, no gene assigned.
- P-Hydroxyphenobarbital [extracellular space] ⇌ P-Hydroxyphenobarbital [periplasm]. P-Hydroxyphenobarbital diffusion extracellular to periplasm, no gene assigned.
- oxalate(2-) [cytosol] → oxalate(2-) [periplasm]. Oxalate secretion by diffusion, periplasmatic, no gene assigned.
- oxalate(2-) [extracellular space] ⇌ oxalate(2-) [periplasm]. oxalate(2-) diffusion extracellular to periplasm, no gene assigned.
- phenylacetate [extracellular space] ⇌ phenylacetate [periplasm]. phenylacetate diffusion extracellular to periplasm, no gene assigned.
- H+ [periplasm] + phenylacetate [periplasm] ⇌ H+ [cytosol] + phenylacetate [cytosol]. phenylacetate transport in via proton symporter, periplasmatic, no gene assigned.
- Lead [extracellular space] ⇌ Lead [periplasm]. Lead diffusion extracellular to periplasm, no gene assigned.
- ATP [cytosol] + H2O [cytosol] + Lead [cytosol] → ADP [cytosol] + H+ [cytosol] + Lead [periplasm] + phosphate [cytosol]. Lead (Pb+2) ABC transporter, periplasmatic, no gene assigned.
- p-Cresol [extracellular space] ⇌ p-Cresol [periplasm]. p-Cresol diffusion extracellular to periplasm, no gene assigned.
- H+ [periplasm] + p-Cresol [periplasm] ⇌ H+ [cytosol] + p-Cresol [cytosol]. p-cresol transport via proton symport, periplasmatic, no gene assigned.
- Protoheme [extracellular space] ⇌ Protoheme [periplasm]. Protoheme diffusion extracellular to periplasm, no gene assigned.
- ATP [cytosol] + H2O [cytosol] + Protoheme [periplasm] → ADP [cytosol] + H+ [cytosol] + Protoheme [cytosol] + phosphate [cytosol]. Heme transport via ABC system, periplasmatic, no gene assigned.
- L-phenylalanine [extracellular space] ⇌ L-phenylalanine [periplasm]. L-phenylalanine diffusion extracellular to periplasm, no gene assigned.
- H+ [periplasm] + L-phenylalanine [periplasm] → H+ [cytosol] + L-phenylalanine [cytosol]. L-phenylalanine transport via proton symport, periplasmatic, no gene assigned.
- L-phenylalanine [periplasm] ⇌ L-phenylalanine [cytosol]. Transport of L-Phenylalanine  via Diffusion, periplasmatic, no gene assigned.
- 3-(3-Hydroxyphenyl)Propionate Glucuronide [extracellular space] ⇌ 3-(3-Hydroxyphenyl)Propionate Glucuronide [periplasm]. 3-(3-Hydroxyphenyl)Propionate Glucuronide diffusion extracellular to periplasm, no gene assigned.
- H+ [periplasm] + 3-(3-Hydroxyphenyl)Propionate Glucuronide [periplasm] → H+ [cytosol] + 3-(3-Hydroxyphenyl)Propionate Glucuronide [cytosol]. Glucuronate transport in via proton symport 3-(3-Hydroxyphenyl)Propionate Glucuronide, periplasmatic, no gene assigned.
- p-hydroxyphenylpropionic acid [cytosol] → p-hydroxyphenylpropionic acid [periplasm]. beta-glucuronidase reaction product export 3-(3-hydroxyphenyl)propionate, periplasmatic, no gene assigned.
- p-hydroxyphenylpropionic acid [extracellular space] ⇌ p-hydroxyphenylpropionic acid [periplasm]. p-hydroxyphenylpropionic acid diffusion extracellular to periplasm, no gene assigned.
- Phenacetin Glucuronide [extracellular space] ⇌ Phenacetin Glucuronide [periplasm]. Phenacetin Glucuronide diffusion extracellular to periplasm, no gene assigned.
- H+ [periplasm] + Phenacetin Glucuronide [periplasm] → H+ [cytosol] + Phenacetin Glucuronide [cytosol]. Glucuronate transport in via proton symport Phenacetin Glucuronide, periplasmatic, no gene assigned.
- Pimelate [extracellular space] ⇌ Pimelate [periplasm]. Pimelate diffusion extracellular to periplasm, no gene assigned.
- Pimelate [periplasm] ⇌ Pimelate [cytosol]. pimelate transport via diffusion, reversible, periplasmatic, no gene assigned.
- ATP [cytosol] + H2O [cytosol] + phosphate [periplasm] → ADP [cytosol] + H+ [cytosol] + 2 phosphate [cytosol]. phosphate transport via ABC system, periplasmatic, no gene assigned.
- H+ [periplasm] + phosphate [periplasm] → H+ [cytosol] + phosphate [cytosol]. PIt6b irreversible, periplasmatic, no gene assigned.
- 3 Sodium [periplasm] + phosphate [periplasm] → 3 Sodium [cytosol] + phosphate [cytosol]. PIt7ir, periplasmatic, no gene assigned.
- phosphate [extracellular space] ⇌ phosphate [periplasm]. hydrogenphosphate diffusion extracellular to periplasm, no gene assigned.
- (R)-Pantothenate [extracellular space] ⇌ (R)-Pantothenate [periplasm]. (R)-Pantothenate diffusion extracellular to periplasm, no gene assigned.
- Sodium [periplasm] + (R)-Pantothenate [periplasm] → Sodium [cytosol] + (R)-Pantothenate [cytosol]. Pantothenate sodium symporter, periplasmatic, no gene assigned.
- H+ [cytosol] + Propionate [cytosol] ⇌ H+ [periplasm] + Propionate [periplasm]. Propionate transport via proton symport reversible, periplasmatic, no gene assigned.
- Propionate [extracellular space] ⇌ Propionate [periplasm]. propionate diffusion extracellular to periplasm, no gene assigned.
- Diphosphate [cytosol] → Diphosphate [periplasm]. Diphosphate exporter, periplasmatic, no gene assigned.
- Diphosphate [extracellular space] ⇌ Diphosphate [periplasm]. Diphosphate diffusion extracellular to periplasm, no gene assigned.
- Phenylpropanoate [extracellular space] ⇌ Phenylpropanoate [periplasm]. Phenylpropanoate diffusion extracellular to periplasm, no gene assigned.
- H+ [periplasm] + Phenylpropanoate [periplasm] ⇌ H+ [cytosol] + Phenylpropanoate [cytosol]. 3-phenylpropionate transport via proton symport, reversible, periplasmatic, no gene assigned.
- Probenecid Acyl Beta-D-Glucuronide [extracellular space] ⇌ Probenecid Acyl Beta-D-Glucuronide [periplasm]. Probenecid Acyl Beta-D-Glucuronide diffusion extracellular to periplasm, no gene assigned.
- H+ [periplasm] + Probenecid Acyl Beta-D-Glucuronide [periplasm] → H+ [cytosol] + Probenecid Acyl Beta-D-Glucuronide [cytosol]. Glucuronate transport in via proton symport Probenecid Acyl Beta-D-Glucuronide, periplasmatic, no gene assigned.
- Probenecid [cytosol] → Probenecid [periplasm]. beta-glucuronidase reaction product export Probenecid, periplasmatic, no gene assigned.
- Probenecid [extracellular space] ⇌ Probenecid [periplasm]. Probenecid diffusion extracellular to periplasm, no gene assigned.
- Prontosil Glucuronide [extracellular space] ⇌ Prontosil Glucuronide [periplasm]. Prontosil Glucuronide diffusion extracellular to periplasm, no gene assigned.
- H+ [periplasm] + Prontosil Glucuronide [periplasm] → H+ [cytosol] + Prontosil Glucuronide [cytosol]. Glucuronate transport in via proton symport Prontosil Glucuronide, periplasmatic, no gene assigned.
- Prontosil [cytosol] → Prontosil [periplasm]. beta-glucuronidase reaction product export Prontosil, periplasmatic, no gene assigned.
- Prontosil [extracellular space] ⇌ Prontosil [periplasm]. Prontosil diffusion extracellular to periplasm, no gene assigned.
- Propranolol Glucuronide [extracellular space] ⇌ Propranolol Glucuronide [periplasm]. Propranolol Glucuronide diffusion extracellular to periplasm, no gene assigned.
- H+ [periplasm] + Propranolol Glucuronide [periplasm] → H+ [cytosol] + Propranolol Glucuronide [cytosol]. Glucuronate transport in via proton symport Propranolol Glucuronide, periplasmatic, no gene assigned.
- Propranolol [cytosol] → Propranolol [periplasm]. beta-glucuronidase reaction product export Propranolol, periplasmatic, no gene assigned.
- Propranolol [extracellular space] ⇌ Propranolol [periplasm]. Propranolol diffusion extracellular to periplasm, no gene assigned.
- L-proline [extracellular space] ⇌ L-proline [periplasm]. L-proline diffusion extracellular to periplasm, no gene assigned.
- L-proline [periplasm] ⇌ L-proline [cytosol]. Transport of Proline via Pat4, periplasmatic, no gene assigned.
- ATP [cytosol] + H2O [cytosol] + L-proline [periplasm] → ADP [cytosol] + H+ [cytosol] + phosphate [cytosol] + L-proline [cytosol]. L-proline transport via ABC system, periplasmatic, no gene assigned.
- H+ [periplasm] + L-proline [periplasm] → H+ [cytosol] + L-proline [cytosol]. L proline transport in via proton symport, periplasmatic, no gene assigned.
- Sodium [periplasm] + L-proline [periplasm] → Sodium [cytosol] + L-proline [cytosol]. Na+/Proline-L Symporter, periplasmatic, no gene assigned.
- Paroxetine Mii Glucuronide [extracellular space] ⇌ Paroxetine Mii Glucuronide [periplasm]. Paroxetine Mii Glucuronide diffusion extracellular to periplasm, no gene assigned.
- H+ [periplasm] + Paroxetine Mii Glucuronide [periplasm] → H+ [cytosol] + Paroxetine Mii Glucuronide [cytosol]. Glucuronate transport in via proton symport Paroxetine Mii Glucuronide, periplasmatic, no gene assigned.
- Paroxetine Mii [cytosol] → Paroxetine Mii [periplasm]. beta-glucuronidase reaction product export Paroxetine Mii, periplasmatic, no gene assigned.
- Paroxetine Mii [extracellular space] ⇌ Paroxetine Mii [periplasm]. Paroxetine Mii diffusion extracellular to periplasm, no gene assigned.
- Paroxetine Mi Glucuronide [extracellular space] ⇌ Paroxetine Mi Glucuronide [periplasm]. Paroxetine Mi Glucuronide diffusion extracellular to periplasm, no gene assigned.
- H+ [periplasm] + Paroxetine Mi Glucuronide [periplasm] → H+ [cytosol] + Paroxetine Mi Glucuronide [cytosol]. Glucuronate transport in via proton symport Paroxetine Mi Glucuronide, periplasmatic, no gene assigned.
- Paroxetine Mi [cytosol] → Paroxetine Mi [periplasm]. beta-glucuronidase reaction product export Paroxetine Mi, periplasmatic, no gene assigned.
- Paroxetine Mi [extracellular space] ⇌ Paroxetine Mi [periplasm]. Paroxetine Mi diffusion extracellular to periplasm, no gene assigned.
- Putrescine [extracellular space] ⇌ Putrescine [periplasm]. Putrescine diffusion extracellular to periplasm, no gene assigned.
- ATP [cytosol] + H2O [cytosol] + Putrescine [periplasm] → ADP [cytosol] + H+ [cytosol] + phosphate [cytosol] + Putrescine [cytosol]. Putrescine-ABC transport, periplasmatic (EC 3.6.3.31), no gene assigned.
- Putrescine [cytosol] → Putrescine [periplasm]. putrescine excretion (cytosol to extracellular), periplasmatic, no gene assigned.
- pitavastatin-glucuronide [extracellular space] ⇌ pitavastatin-glucuronide [periplasm]. pitavastatin-glucuronide diffusion extracellular to periplasm, no gene assigned.
- H+ [periplasm] + pitavastatin-glucuronide [periplasm] → H+ [cytosol] + pitavastatin-glucuronide [cytosol]. Glucuronate transport in via proton symport pitavastatin-glucuronide, periplasmatic, no gene assigned.
- pitavastatin [cytosol] → pitavastatin [periplasm]. beta-glucuronidase reaction product export pitavastatin, periplasmatic, no gene assigned.
- pitavastatin [extracellular space] ⇌ pitavastatin [periplasm]. pitavastatin diffusion extracellular to periplasm, no gene assigned.
- pravastatin glucuronide [extracellular space] ⇌ pravastatin glucuronide [periplasm]. pravastatin glucuronide diffusion extracellular to periplasm, no gene assigned.
- H+ [periplasm] + pravastatin glucuronide [periplasm] → H+ [cytosol] + pravastatin glucuronide [cytosol]. Glucuronate transport in via proton symport pravastatin glucuronide, periplasmatic, no gene assigned.
- pravastatin [cytosol] → pravastatin [periplasm]. beta-glucuronidase reaction product export pravastatin, periplasmatic, no gene assigned.
- pravastatin [extracellular space] ⇌ pravastatin [periplasm]. pravastatin diffusion extracellular to periplasm, no gene assigned.
- Pyridoxamine [extracellular space] ⇌ Pyridoxamine [periplasm]. Pyridoxamine diffusion extracellular to periplasm, no gene assigned.
- ATP [cytosol] + H2O [cytosol] + Pyridoxamine [periplasm] → ADP [cytosol] + H+ [cytosol] + phosphate [cytosol] + Pyridoxamine [cytosol]. Pyridoxamine transport via ECF transporter, periplasmatic, no gene assigned.
- Pyridoxine [extracellular space] ⇌ Pyridoxine [periplasm]. Pyridoxine diffusion extracellular to periplasm, no gene assigned.
- ATP [cytosol] + H2O [cytosol] + Pyridoxine [periplasm] → ADP [cytosol] + H+ [cytosol] + phosphate [cytosol] + Pyridoxine [cytosol]. Pyridoxine transport via ECF transporter, periplasmatic, no gene assigned.
- Pyridoxal [extracellular space] ⇌ Pyridoxal [periplasm]. Pyridoxal diffusion extracellular to periplasm, no gene assigned.
- ATP [cytosol] + H2O [cytosol] + Pyridoxal [periplasm] → ADP [cytosol] + H+ [cytosol] + phosphate [cytosol] + Pyridoxal [cytosol]. Pyridoxal transport via ECF transporter, periplasmatic, no gene assigned.
- Lactam N-Glucuronide Of R406 [extracellular space] ⇌ Lactam N-Glucuronide Of R406 [periplasm]. Lactam N-Glucuronide Of R406 diffusion extracellular to periplasm, no gene assigned.
- H+ [periplasm] + Lactam N-Glucuronide Of R406 [periplasm] → H+ [cytosol] + Lactam N-Glucuronide Of R406 [cytosol]. Glucuronate transport in via proton symport Lactam N-Glucuronide Of R406, periplasmatic, no gene assigned.
- R406 [cytosol] → R406 [periplasm]. beta-glucuronidase reaction product export R406, periplasmatic, no gene assigned.
- R406 [extracellular space] ⇌ R406 [periplasm]. R406 diffusion extracellular to periplasm, no gene assigned.
- Glucuronide R529 [extracellular space] ⇌ Glucuronide R529 [periplasm]. Glucuronide R529 diffusion extracellular to periplasm, no gene assigned.
- H+ [periplasm] + Glucuronide R529 [periplasm] → H+ [cytosol] + Glucuronide R529 [cytosol]. Glucuronate transport in via proton symport Glucuronide R529, periplasmatic, no gene assigned.
- R529 [cytosol] → R529 [periplasm]. beta-glucuronidase reaction product export R529, periplasmatic, no gene assigned.
- R529 [extracellular space] ⇌ R529 [periplasm]. R529 diffusion extracellular to periplasm, no gene assigned.
- R788 (Fostamatinib) [extracellular space] ⇌ R788 (Fostamatinib) [periplasm]. R788 (Fostamatinib) diffusion extracellular to periplasm, no gene assigned.
- regorafenib-N-ß-glucuronide [extracellular space] ⇌ regorafenib-N-ß-glucuronide [periplasm]. regorafenib-N-?î?Ö-glucuronide diffusion extracellular to periplasm, no gene assigned.
- H+ [periplasm] + regorafenib-N-ß-glucuronide [periplasm] → H+ [cytosol] + regorafenib-N-ß-glucuronide [cytosol]. Glucuronate transport in via proton symport regorafenib-glucuronide, periplasmatic, no gene assigned.
- Regorafenib [cytosol] → Regorafenib [periplasm]. beta-glucuronidase reaction product export regorafenib, periplasmatic, no gene assigned.
- Regorafenib [extracellular space] ⇌ Regorafenib [periplasm]. Regorafenib diffusion extracellular to periplasm, no gene assigned.
- Repaglinide Acyl-Beta-D-Glucuronide [extracellular space] ⇌ Repaglinide Acyl-Beta-D-Glucuronide [periplasm]. Repaglinide Acyl-Beta-D-Glucuronide diffusion extracellular to periplasm, no gene assigned.
- H+ [periplasm] + Repaglinide Acyl-Beta-D-Glucuronide [periplasm] → H+ [cytosol] + Repaglinide Acyl-Beta-D-Glucuronide [cytosol]. Glucuronate transport in via proton symport Repaglinide Acyl-Beta-D-Glucuronide, periplasmatic, no gene assigned.
- Repaglinide [cytosol] → Repaglinide [periplasm]. beta-glucuronidase reaction product export Repaglinide, periplasmatic, no gene assigned.
- Repaglinide [extracellular space] ⇌ Repaglinide [periplasm]. Repaglinide diffusion extracellular to periplasm, no gene assigned.
- Riboflavin [extracellular space] ⇌ Riboflavin [periplasm]. Riboflavin diffusion extracellular to periplasm, no gene assigned.
- H+ [periplasm] + Riboflavin [periplasm] ⇌ H+ [cytosol] + Riboflavin [cytosol]. riboflavin transport in via proton symport reversible, periplasmatic, no gene assigned.
- D-ribose [extracellular space] ⇌ D-ribose [periplasm]. D-ribose diffusion extracellular to periplasm, no gene assigned.
- ATP [cytosol] + H2O [cytosol] + D-ribose [periplasm] → ADP [cytosol] + H+ [cytosol] + phosphate [cytosol] + D-ribose [cytosol]. D-ribose transport via ABC system, periplasmatic (EC 3.6.3.17), no gene assigned.
- ATP [cytosol] + H2O [cytosol] + D-ribose [cytosol] → ADP [cytosol] + H+ [cytosol] + phosphate [cytosol] + D-ribose [periplasm]. D-ribose transport out via ABC system, periplasmatic, no gene assigned.
- L-Rhamnose [extracellular space] ⇌ L-Rhamnose [periplasm]. L-Rhamnose diffusion extracellular to periplasm, no gene assigned.
- H+ [periplasm] + L-Rhamnose [periplasm] ⇌ H+ [cytosol] + L-Rhamnose [cytosol]. L-rhamnose transport via proton symport, periplasmatic, no gene assigned.
- SKF 104557 Carbamyl Glucuronide [extracellular space] ⇌ SKF 104557 Carbamyl Glucuronide [periplasm]. SKF 104557 Carbamyl Glucuronide diffusion extracellular to periplasm, no gene assigned.
- H+ [periplasm] + SKF 104557 Carbamyl Glucuronide [periplasm] → H+ [cytosol] + SKF 104557 Carbamyl Glucuronide [cytosol]. Glucuronate transport in via proton symport SKF 104557 Carbamyl Glucuronide, periplasmatic, no gene assigned.
- SKF 104557 (N-Despropyl Ropinirole) [cytosol] → SKF 104557 (N-Despropyl Ropinirole) [periplasm]. beta-glucuronidase reaction product export SKF 104557  (N-Despropyl Ropinirole), periplasmatic, no gene assigned.
- SKF 104557 (N-Despropyl Ropinirole) [extracellular space] ⇌ SKF 104557 (N-Despropyl Ropinirole) [periplasm]. SKF 104557  (N-Despropyl Ropinirole) diffusion extracellular to periplasm, no gene assigned.
- SKF 96990 Glucuronide [extracellular space] ⇌ SKF 96990 Glucuronide [periplasm]. SKF 96990 Glucuronide diffusion extracellular to periplasm, no gene assigned.
- H+ [periplasm] + SKF 96990 Glucuronide [periplasm] → H+ [cytosol] + SKF 96990 Glucuronide [cytosol]. Glucuronate transport in via proton symport SKF 96990 Glucuronide, periplasmatic, no gene assigned.
- SKF 96990 [cytosol] → SKF 96990 [periplasm]. beta-glucuronidase reaction product export SKF 96990, periplasmatic, no gene assigned.
- SKF 96990 [extracellular space] ⇌ SKF 96990 [periplasm]. SKF 96990 diffusion extracellular to periplasm, no gene assigned.
- SKF 89124 Glucuronide [extracellular space] ⇌ SKF 89124 Glucuronide [periplasm]. SKF 89124 Glucuronide diffusion extracellular to periplasm, no gene assigned.
- H+ [periplasm] + SKF 89124 Glucuronide [periplasm] → H+ [cytosol] + SKF 89124 Glucuronide [cytosol]. Glucuronate transport in via proton symport SKF 89124 Glucuronide, periplasmatic, no gene assigned.
- Hydroxy Ropinirole [cytosol] → Hydroxy Ropinirole [periplasm]. beta-glucuronidase reaction product export Hydroxy Ropinirole, periplasmatic, no gene assigned.
- Hydroxy Ropinirole [extracellular space] ⇌ Hydroxy Ropinirole [periplasm]. Hydroxy Ropinirole diffusion extracellular to periplasm, no gene assigned.
- rosuvastatin-glucuronide [extracellular space] ⇌ rosuvastatin-glucuronide [periplasm]. rosuvastatin-glucuronide diffusion extracellular to periplasm, no gene assigned.
- H+ [periplasm] + rosuvastatin-glucuronide [periplasm] → H+ [cytosol] + rosuvastatin-glucuronide [cytosol]. Glucuronate transport in via proton symport rosuvastatin-glucuronide, periplasmatic, no gene assigned.
- rosuvastatin [cytosol] → rosuvastatin [periplasm]. beta-glucuronidase reaction product export rosuvastatin, periplasmatic, no gene assigned.
- rosuvastatin [extracellular space] ⇌ rosuvastatin [periplasm]. rosuvastatin diffusion extracellular to periplasm, no gene assigned.
- R-6-Hydroxywarfarin Glucuronate [extracellular space] ⇌ R-6-Hydroxywarfarin Glucuronate [periplasm]. R-6-Hydroxywarfarin Glucuronate diffusion extracellular to periplasm, no gene assigned.
- R-6-Hydroxywarfarin Glucuronate [periplasm] + H+ [periplasm] → R-6-Hydroxywarfarin Glucuronate [cytosol] + H+ [cytosol]. Glucuronate transport in via proton symport R-6-Hydroxywarfarin Glucuronate, periplasmatic, no gene assigned.
- R-6-Hydroxywarfarin [cytosol] → R-6-Hydroxywarfarin [periplasm]. beta-glucuronidase reaction product export R-6-Hydroxywarfarin, periplasmatic, no gene assigned.
- R-6-Hydroxywarfarin [extracellular space] ⇌ R-6-Hydroxywarfarin [periplasm]. R-6-Hydroxywarfarin diffusion extracellular to periplasm, no gene assigned.
- R-7-Hydroxy Warfarin Glucuronate [extracellular space] ⇌ R-7-Hydroxy Warfarin Glucuronate [periplasm]. R-7-Hydroxy Warfarin Glucuronate diffusion extracellular to periplasm, no gene assigned.
- R-7-Hydroxy Warfarin Glucuronate [periplasm] + H+ [periplasm] → R-7-Hydroxy Warfarin Glucuronate [cytosol] + H+ [cytosol]. Glucuronate transport in via proton symport R-7-Hydroxy Warfarin Glucuronate, periplasmatic, no gene assigned.
- R-7-Hydroxywarfarin [cytosol] → R-7-Hydroxywarfarin [periplasm]. beta-glucuronidase reaction product export R-7-Hydroxywarfarin, periplasmatic, no gene assigned.
- R-7-Hydroxywarfarin [extracellular space] ⇌ R-7-Hydroxywarfarin [periplasm]. R-7-Hydroxywarfarin diffusion extracellular to periplasm, no gene assigned.
- R-8-Hydroxywarfarin Glucuronate [extracellular space] ⇌ R-8-Hydroxywarfarin Glucuronate [periplasm]. R-8-Hydroxywarfarin Glucuronate diffusion extracellular to periplasm, no gene assigned.
- R-8-Hydroxywarfarin Glucuronate [periplasm] + H+ [periplasm] → R-8-Hydroxywarfarin Glucuronate [cytosol] + H+ [cytosol]. Glucuronate transport in via proton symport R-8-Hydroxywarfarin Glucuronate, periplasmatic, no gene assigned.
- R-8-Hydroxywarfarin [cytosol] → R-8-Hydroxywarfarin [periplasm]. beta-glucuronidase reaction product export R-8-Hydroxywarfarin, periplasmatic, no gene assigned.
- R-8-Hydroxywarfarin [extracellular space] ⇌ R-8-Hydroxywarfarin [periplasm]. R-8-Hydroxywarfarin diffusion extracellular to periplasm, no gene assigned.
- Salicin [extracellular space] ⇌ Salicin [periplasm]. Salicin diffusion extracellular to periplasm, no gene assigned.
- Phosphoenolpyruvate [cytosol] + Salicin [periplasm] → Pyruvate [cytosol] + Salicin 6-phosphate [cytosol]. salicin transport via PEP:Pyr PTS, periplasmatic, no gene assigned.
- D-glucitol [extracellular space] ⇌ D-glucitol [periplasm]. D-glucitol diffusion extracellular to periplasm, no gene assigned.
- Phosphoenolpyruvate [cytosol] + D-glucitol [periplasm] → Pyruvate [cytosol] + D-Sorbitol 6-phosphate [cytosol]. D sorbitol transport via PEPPyr PTS, periplasmatic, no gene assigned.
- Sb-611855 (Intermediate Of M3) [cytosol] → Sb-611855 (Intermediate Of M3) [periplasm]. beta-glucuronidase reaction product export Sb-611855 (Intermediate Of M3), periplasmatic, no gene assigned.
- Sb-611855 (Intermediate Of M3) [extracellular space] ⇌ Sb-611855 (Intermediate Of M3) [periplasm]. Sb-611855 (Intermediate Of M3) diffusion extracellular to periplasm, no gene assigned.
- Sb_Y (Intermediate Of M4) [cytosol] → Sb_Y (Intermediate Of M4) [periplasm]. beta-glucuronidase reaction product export Sb_Y (Intermediate Of M4), periplasmatic, no gene assigned.